Chang2011_MetabolicNetworkReconstruction_ChlamydomonasReinhardtii (WiFuchs/cvmax): Linoleic acid metabolism
Organism: Chlamydomonas reinhardtii
4 reactions and 2 genes.

1. linoleate 13-lipoxygenase (LLOX13), EC 1.13.11.12, 1.13.11.33
   linoleic acid (all cis C18:2) n-6 + O2 -> (9Z,11E)-(13S)-13-Hydroperoxyoctadeca-9,11-dienoic acid  (cytosol)
   Genes: CRv4_Au5.s12.g3316.t1

2. 13-HPODE dehydratase (13HPODEDH)
   (9Z,11E)-(13S)-13-Hydroperoxyoctadeca-9,11-dienoic acid + 2 H+ -> (9Z,11E)-(13S)-13-Hydroxyoctadeca-9,11-dienoic acid + H2O  (cytosol)

3. 13-HODE:NAD oxidoreductase (13HODEOR), EC 1.1.1.-
   (9Z,11E)-(13S)-13-Hydroxyoctadeca-9,11-dienoic acid + Nicotinamide adenine dinucleotide -> (9Z,11E)-13-Oxooctadeca-9,11-dienoic acid + H+ + Nicotinamide adenine dinucleotide - reduced  (cytosol)

4. linoleoyl-CoA delta6-desaturase (LNLCCOADS)
   H+ + linoleic acid (all cis C18:2) n-6 + Nicotinamide adenine dinucleotide - reduced + O2 -> 2 H2O + gamma-linolenic acid + Nicotinamide adenine dinucleotide  (cytosol)
   Genes: CRv4_Au5.s1.g1719.t1